Biosynthesis of various plant secondary metabolites - Serratia plymuthica 4Rx13
KEGG pathway srl00999
Organism: Serratia plymuthica 4Rx13 (Prokaryotes > Bacteria > Enterobacteria > Serratia)
Projected from a reference pathway through KEGG orthologs, so not all of it need apply to this organism.
Class: Metabolism > Biosynthesis of other secondary metabolites

[Reactions]
- L-Methionine => S-Adenosyl-L-methionine. Orthophosphate + Diphosphate + S-Adenosyl-L-methionine <=> ATP + L-Methionine + H2O (R00177, EC 2.5.1.6). Catalysed by S-adenosylmethionine synthetase: metK (SOD_c39290).
- cis-beta-D-Glucosyl-2-hydroxycinnamate => cis-2-Hydroxycinnamate. cis-beta-D-Glucosyl-2-hydroxycinnamate + H2O <=> cis-2-Hydroxycinnamate + D-Glucose (R04998, EC 3.2.1.21). Catalysed by beta-glucosidase: bglX (SOD_c12580).
- 3-Dehydroshikimate => 3,5-Dehydroshikimate. 3-Dehydroshikimate + NADP+ <=> 3,5-Dehydroshikimate + NADPH + H+ (R12885, EC 1.1.1.25). Catalysed by shikimate dehydrogenase: SOD_c40540, aroE (SOD_c43160).
